Transport reactions in Homo sapiens (part 12 of 15)
Subsystem of ecModel_batch (SysBioChalmers/EnzymeConstrained_humanModels), a genome-scale metabolic model of Homo sapiens. It holds 3306 reactions and 361 genes.

2572. HMR_7843
   dCTP [cytosol] + dGDP [mitochondria] → dCTP [mitochondria] + dGDP [cytosol]
   Genes: SLC25A19

2573. HMR_7810
   dGDP [cytosol] + dUDP [mitochondria] → dGDP [mitochondria] + dUDP [cytosol]
   Genes: SLC25A19

2574. HMR_7851
   dGDP [mitochondria] + dGTP [cytosol] → dGDP [cytosol] + dGTP [mitochondria]
   Genes: SLC25A19

2575. HMR_7824
   dCDP [mitochondria] + dGDP [cytosol] → dCDP [cytosol] + dGDP [mitochondria]
   Genes: SLC25A19

2576. HMR_7814
   dCDP [cytosol] + dUDP [mitochondria] → dCDP [mitochondria] + dUDP [cytosol]
   Genes: SLC25A19

2577. HMR_7830
   dATP [cytosol] + dCDP [mitochondria] → dATP [mitochondria] + dCDP [cytosol]
   Genes: SLC25A19

2578. HMR_7822
   dCDP [cytosol] + dTDP [mitochondria] → dCDP [mitochondria] + dTDP [cytosol]
   Genes: SLC25A19

2579. HMR_7832
   dCDP [mitochondria] + dUTP [cytosol] → dCDP [cytosol] + dUTP [mitochondria]
   Genes: SLC25A19

2580. HMR_7825
   ADP [mitochondria] + dCDP [cytosol] → ADP [cytosol] + dCDP [mitochondria]
   Genes: SLC25A19

2581. HMR_7840
   dCDP [mitochondria] + dTTP [cytosol] → dCDP [cytosol] + dTTP [mitochondria]
   Genes: SLC25A19

2582. HMR_7826
   ATP [mitochondria] + dCDP [cytosol] → ATP [cytosol] + dCDP [mitochondria]
   Genes: SLC25A19

2583. HMR_7841
   dCDP [mitochondria] + dCTP [cytosol] → dCDP [cytosol] + dCTP [mitochondria]
   Genes: SLC25A19

2584. (reversible) (HMR_7824_REV)
   dCDP [cytosol] + dGDP [mitochondria] → dCDP [mitochondria] + dGDP [cytosol]
   Genes: SLC25A19

2585. HMR_7852
   dCDP [mitochondria] + dGTP [cytosol] → dCDP [cytosol] + dGTP [mitochondria]
   Genes: SLC25A19

2586. (reversible) (HMR_7814_REV)
   dCDP [mitochondria] + dUDP [cytosol] → dCDP [cytosol] + dUDP [mitochondria]
   Genes: SLC25A19

2587. HMR_7828
   dUDP [mitochondria] + dUTP [cytosol] → dUDP [cytosol] + dUTP [mitochondria]
   Genes: SLC25A19

2588. HMR_6334
   ATP [mitochondria] + dUDP [cytosol] → ATP [cytosol] + dUDP [mitochondria]
   Genes: SLC25A19

2589. HMR_7835
   dTTP [cytosol] + dUDP [mitochondria] → dTTP [mitochondria] + dUDP [cytosol]
   Genes: SLC25A19

2590. HMR_6337
   ADP [mitochondria] + dUDP [cytosol] → ADP [cytosol] + dUDP [mitochondria]
   Genes: SLC25A19

2591. HMR_7839
   dATP [cytosol] + dUDP [mitochondria] → dATP [mitochondria] + dUDP [cytosol]
   Genes: SLC25A19

2592. (reversible) (HMR_7808_REV)
   dTDP [mitochondria] + dUDP [cytosol] → dTDP [cytosol] + dUDP [mitochondria]
   Genes: SLC25A19

2593. HMR_7815
   ATP [mitochondria] + dTDP [cytosol] → ATP [cytosol] + dTDP [mitochondria]
   Genes: SLC25A19

2594. HMR_7827
   dTDP [mitochondria] + dUTP [cytosol] → dTDP [cytosol] + dUTP [mitochondria]
   Genes: SLC25A19

2595. HMR_7816
   ADP [mitochondria] + dTDP [cytosol] → ADP [cytosol] + dTDP [mitochondria]
   Genes: SLC25A19

2596. HMR_7836
   dTDP [mitochondria] + dTTP [cytosol] → dTDP [cytosol] + dTTP [mitochondria]
   Genes: SLC25A19

2597. (reversible) (HMR_7818_REV)
   dGDP [mitochondria] + dTDP [cytosol] → dGDP [cytosol] + dTDP [mitochondria]
   Genes: SLC25A19

2598. HMR_7848
   dATP [cytosol] + dTDP [mitochondria] → dATP [mitochondria] + dTDP [cytosol]
   Genes: SLC25A19

2599. (reversible) (HMR_7820_REV)
   dADP [mitochondria] + dTDP [cytosol] → dADP [cytosol] + dTDP [mitochondria]
   Genes: SLC25A19

2600. HMR_7850
   dGTP [cytosol] + dTDP [mitochondria] → dGTP [mitochondria] + dTDP [cytosol]
   Genes: SLC25A19

2601. (reversible) (HMR_7822_REV)
   dCDP [mitochondria] + dTDP [cytosol] → dCDP [cytosol] + dTDP [mitochondria]
   Genes: SLC25A19

2602. HMR_7842
   dCTP [cytosol] + dUDP [mitochondria] → dCTP [mitochondria] + dUDP [cytosol]
   Genes: SLC25A19

2603. (reversible) (HMR_7810_REV)
   dGDP [mitochondria] + dUDP [cytosol] → dGDP [cytosol] + dUDP [mitochondria]
   Genes: SLC25A19

2604. HMR_7849
   dGTP [cytosol] + dUDP [mitochondria] → dGTP [mitochondria] + dUDP [cytosol]
   Genes: SLC25A19

2605. HMR_7853
   dATP [cytosol] + dGDP [mitochondria] → dATP [mitochondria] + dGDP [cytosol]
   Genes: SLC25A19

2606. HMR_6438
   3-carboxy-alpha-chromanol [cytosol] → 3-carboxy-alpha-chromanol [mitochondria]

2607. (reversible) (HMR_6438_REV)
   3-carboxy-alpha-chromanol [mitochondria] → 3-carboxy-alpha-chromanol [cytosol]

2608. HMR_6902
   all-trans-decaprenyl-diphosphate [cytosol] → all-trans-decaprenyl-diphosphate [mitochondria]

2609. (reversible) (HMR_6902_REV)
   all-trans-decaprenyl-diphosphate [mitochondria] → all-trans-decaprenyl-diphosphate [cytosol]

2610. HMR_8356
   acetaldehyde [cytosol] → acetaldehyde [mitochondria]

2611. (reversible) (HMR_8356_REV)
   acetaldehyde [mitochondria] → acetaldehyde [cytosol]

2612. HMR 8505 (HMR_8505)
   lactaldehyde [cytosol] → lactaldehyde [mitochondria]

2613. (reversible) (HMR_8505_REV)
   lactaldehyde [mitochondria] → lactaldehyde [cytosol]

2614. HMR 8510 (HMR_8510)
   (R)-S-lactoylglutathione [cytosol] → (R)-S-lactoylglutathione [mitochondria]

2615. (reversible) (HMR_8510_REV)
   (R)-S-lactoylglutathione [mitochondria] → (R)-S-lactoylglutathione [cytosol]

2616. HMR_8562
   indole-3-acetaldehyde [cytosol] → indole-3-acetaldehyde [mitochondria]

2617. (reversible) (HMR_8562_REV)
   indole-3-acetaldehyde [mitochondria] → indole-3-acetaldehyde [cytosol]

2618. HMR 8776 (HMR_8776)
   hydroxypyruvate [cytosol] → hydroxypyruvate [mitochondria]

2619. (reversible) (HMR_8776_REV)
   hydroxypyruvate [mitochondria] → hydroxypyruvate [cytosol]

2620. HMR 1104 (HMR_1104)
   leukotriene B4 [cytosol] → leukotriene B4 [peroxisome]

2621. (reversible) (HMR_1104_REV)
   leukotriene B4 [peroxisome] → leukotriene B4 [cytosol]

2622. HMR_8915
   leukotriene B4 [cytosol] → leukotriene B4 [endoplasmic reticulum]

2623. (reversible) (HMR_8915_REV)
   leukotriene B4 [endoplasmic reticulum] → leukotriene B4 [cytosol]

2624. HMR_1443
   (R)-mevalonate [cytosol] → (R)-mevalonate [peroxisome]
   Genes: SLC16A1

2625. (reversible) (HMR_1443_REV)
   (R)-mevalonate [peroxisome] → (R)-mevalonate [cytosol]
   Genes: SLC16A1

2626. HMR_2407
   (6Z,9Z,12Z,15Z,18Z)-tetracosapentaenoyl-CoA [cytosol] → (6Z,9Z,12Z,15Z,18Z)-tetracosapentaenoyl-CoA [peroxisome]
   Genes: ABCD1

2627. (reversible) (HMR_2407_REV)
   (6Z,9Z,12Z,15Z,18Z)-tetracosapentaenoyl-CoA [peroxisome] → (6Z,9Z,12Z,15Z,18Z)-tetracosapentaenoyl-CoA [cytosol]
   Genes: ABCD1

2628. HMR_2509
   (6Z,9Z,12Z,15Z,18Z,21Z)-tetracosahexaenoyl-CoA [cytosol] → (6Z,9Z,12Z,15Z,18Z,21Z)-tetracosahexaenoyl-CoA [peroxisome]
   Genes: ABCD1

2629. (reversible) (HMR_2509_REV)
   (6Z,9Z,12Z,15Z,18Z,21Z)-tetracosahexaenoyl-CoA [peroxisome] → (6Z,9Z,12Z,15Z,18Z,21Z)-tetracosahexaenoyl-CoA [cytosol]
   Genes: ABCD1

2630. HMR 3018 (HMR_3018)
   tricosanoyl-CoA [cytosol] → tricosanoyl-CoA [peroxisome]
   Genes: ABCD1

2631. (reversible) (HMR_3018_REV)
   tricosanoyl-CoA [peroxisome] → tricosanoyl-CoA [cytosol]
   Genes: ABCD1

2632. HMR 3021 (HMR_3021)
   12,15,18,21-tetracosatetraenoyl-CoA [cytosol] → 12,15,18,21-tetracosatetraenoyl-CoA [peroxisome]
   Genes: ABCD1

2633. (reversible) (HMR_3021_REV)
   12,15,18,21-tetracosatetraenoyl-CoA [peroxisome] → 12,15,18,21-tetracosatetraenoyl-CoA [cytosol]
   Genes: ABCD1

2634. HMR_3022
   hexacosanoyl-CoA [cytosol] → hexacosanoyl-CoA [peroxisome]
   Genes: ABCD1

2635. (reversible) (HMR_3022_REV)
   hexacosanoyl-CoA [peroxisome] → hexacosanoyl-CoA [cytosol]
   Genes: ABCD1

2636. HMR_3024
   (9Z,12Z,15Z,18Z,21Z)-tetracosapentaenoyl-CoA [cytosol] → (9Z,12Z,15Z,18Z,21Z)-tetracosapentaenoyl-CoA [peroxisome]
   Genes: ABCD1

2637. (reversible) (HMR_3024_REV)
   (9Z,12Z,15Z,18Z,21Z)-tetracosapentaenoyl-CoA [peroxisome] → (9Z,12Z,15Z,18Z,21Z)-tetracosapentaenoyl-CoA [cytosol]
   Genes: ABCD1

2638. HMR_3025
   (9Z,12Z,15Z,18Z)-tetracosatetraenoyl-CoA [cytosol] → (9Z,12Z,15Z,18Z)-tetracosatetraenoyl-CoA [peroxisome]
   Genes: ABCD1

2639. (reversible) (HMR_3025_REV)
   (9Z,12Z,15Z,18Z)-tetracosatetraenoyl-CoA [peroxisome] → (9Z,12Z,15Z,18Z)-tetracosatetraenoyl-CoA [cytosol]
   Genes: ABCD1

2640. HMR_4393
   DHAP [cytosol] → DHAP [peroxisome]

2641. (reversible) (HMR_4393_REV)
   DHAP [peroxisome] → DHAP [cytosol]

2642. HMR_7590
   acylglycerone-phosphate [cytosol] → acylglycerone-phosphate [peroxisome]

2643. (reversible) (HMR_7590_REV)
   acylglycerone-phosphate [peroxisome] → acylglycerone-phosphate [cytosol]

2644. HMR_7596
   alkyl-glycerone-3-phosphate [cytosol] → alkyl-glycerone-3-phosphate [peroxisome]

2645. (reversible) (HMR_7596_REV)
   alkyl-glycerone-3-phosphate [peroxisome] → alkyl-glycerone-3-phosphate [cytosol]

2646. HMR_4274
   deamido-NAD [cytosol] → deamido-NAD [nucleus]

2647. (reversible) (HMR_4274_REV)
   deamido-NAD [nucleus] → deamido-NAD [cytosol]

2648. HMR_4535
   CMP-N-acetylneuraminate [cytosol] → CMP-N-acetylneuraminate [nucleus]
   Genes: SLC35A1

2649. (reversible) (HMR_4535_REV)
   CMP-N-acetylneuraminate [nucleus] → CMP-N-acetylneuraminate [cytosol]
   Genes: SLC35A1

2650. HMR_7693
   CMP [Golgi apparatus] + CMP-N-acetylneuraminate [cytosol] → CMP [cytosol] + CMP-N-acetylneuraminate [Golgi apparatus]
   Genes: SLC35A1

2651. (reversible) (HMR_7693_REV)
   CMP [cytosol] + CMP-N-acetylneuraminate [Golgi apparatus] → CMP [Golgi apparatus] + CMP-N-acetylneuraminate [cytosol]
   Genes: SLC35A1

2652. HMR 6617 (HMR_6617)
   thioredoxin [cytosol] → thioredoxin [nucleus]

2653. (reversible) (HMR_6617_REV)
   thioredoxin [nucleus] → thioredoxin [cytosol]

2654. HMR 6619 (HMR_6619)
   oxidized thioredoxin [cytosol] → oxidized thioredoxin [nucleus]

2655. (reversible) (HMR_6619_REV)
   oxidized thioredoxin [nucleus] → oxidized thioredoxin [cytosol]

2656. HMR_7653
   5-pp-inspP5 [cytosol] → 5-pp-inspP5 [nucleus]

2657. (reversible) (HMR_7653_REV)
   5-pp-inspP5 [nucleus] → 5-pp-inspP5 [cytosol]

2658. HMR_7664
   biocytin [cytosol] → biocytin [nucleus]

2659. (reversible) (HMR_7664_REV)
   biocytin [nucleus] → biocytin [cytosol]

2660. HMR_8082
   cGMP [cytosol] → cGMP [nucleus]

2661. (reversible) (HMR_8082_REV)
   cGMP [nucleus] → cGMP [cytosol]

2662. HMR 8084 (HMR_8084)
   cGMP [cytosol] → cGMP [Golgi apparatus]

2663. (reversible) (HMR_8084_REV)
   cGMP [Golgi apparatus] → cGMP [cytosol]

2664. HMR_8828
   PI pool [cytosol] → PI pool [nucleus]

2665. (reversible) (HMR_8828_REV)
   PI pool [nucleus] → PI pool [cytosol]

2666. HMR_8844
   1D-myo-inositol-bisdiphosphate-tetrakisphosphate [cytosol] → 1D-myo-inositol-bisdiphosphate-tetrakisphosphate [nucleus]

2667. (reversible) (HMR_8844_REV)
   1D-myo-inositol-bisdiphosphate-tetrakisphosphate [nucleus] → 1D-myo-inositol-bisdiphosphate-tetrakisphosphate [cytosol]

2668. HMR 0913 (HMR_0913)
   psychosine [cytosol] → psychosine [lysosome]

2669. (reversible) (HMR_0913_REV)
   psychosine [lysosome] → psychosine [cytosol]

2670. HMR_0929
   PAPS [cytosol] → PAPS [lysosome]

2671. (reversible) (HMR_0929_REV)
   PAPS [lysosome] → PAPS [cytosol]

2672. HMR_7740
   PAPS [cytosol] → PAPS [Golgi apparatus]
   Genes: SLC35B2

2673. (reversible) (HMR_7740_REV)
   PAPS [Golgi apparatus] → PAPS [cytosol]
   Genes: SLC35B2

2674. HMR_7196
   H+ [cytosol] + N-acetylneuraminate [cytosol] → H+ [lysosome] + N-acetylneuraminate [lysosome]
   Genes: SLC17A5

2675. (reversible) (HMR_7196_REV)
   H+ [lysosome] + N-acetylneuraminate [lysosome] → H+ [cytosol] + N-acetylneuraminate [cytosol]
   Genes: SLC17A5

2676. HMR_7570
   hyaluronate [extracellular] → hyaluronate [lysosome]

2677. HMR 7715 (HMR_7715)
   UMP [cytosol] → UMP [lysosome]

2678. (reversible) (HMR_7715_REV)
   UMP [lysosome] → UMP [cytosol]

2679. (reversible) (HMR_0918_REV)
   UDP-galactose [Golgi apparatus] + UMP [cytosol] → UDP-galactose [cytosol] + UMP [Golgi apparatus]
   Genes: SLC35A3 or SLC35D2 or SLC35B4

2680. HMR_0918
   UDP-galactose [cytosol] + UMP [Golgi apparatus] → UDP-galactose [Golgi apparatus] + UMP [cytosol]
   Genes: SLC35A3 or SLC35D2 or SLC35B4

2681. (reversible) (HMR_7204_REV)
   UDP-glucuronate [Golgi apparatus] + UMP [cytosol] → UDP-glucuronate [cytosol] + UMP [Golgi apparatus]

2682. HMR_7204
   UDP-glucuronate [cytosol] + UMP [Golgi apparatus] → UDP-glucuronate [Golgi apparatus] + UMP [cytosol]

2683. (reversible) (HMR_7433_REV)
   UDP-N-acetyl-D-galactosamine [Golgi apparatus] + UMP [cytosol] → UDP-N-acetyl-D-galactosamine [cytosol] + UMP [Golgi apparatus]
   Genes: SLC35A2

2684. HMR_7433
   UDP-N-acetyl-D-galactosamine [cytosol] + UMP [Golgi apparatus] → UDP-N-acetyl-D-galactosamine [Golgi apparatus] + UMP [cytosol]
   Genes: SLC35A2

2685. (reversible) (HMR_7434_REV)
   UDP-N-acetylglucosamine [Golgi apparatus] + UMP [cytosol] → UDP-N-acetylglucosamine [cytosol] + UMP [Golgi apparatus]
   Genes: SLC35D2

2686. HMR_7434
   UDP-N-acetylglucosamine [cytosol] + UMP [Golgi apparatus] → UDP-N-acetylglucosamine [Golgi apparatus] + UMP [cytosol]
   Genes: SLC35D2

2687. (reversible) (HMR_4880_REV)
   UDP-glucuronate [endoplasmic reticulum] + UMP [cytosol] → UDP-glucuronate [cytosol] + UMP [endoplasmic reticulum]
   Genes: SLC35D1

2688. HMR_4880
   UDP-glucuronate [cytosol] + UMP [endoplasmic reticulum] → UDP-glucuronate [endoplasmic reticulum] + UMP [cytosol]
   Genes: SLC35D1

2689. (No1) (HMR_7568No1)
   UDP-glucuronate [cytosol] + UDP-N-acetylglucosamine [cytosol] + 4027.52 prot_Q92819 [extracellular] → 2 H+ [cytosol] + hyaluronan biosynthesis, precursor 1 [extracellular] + 2 UDP [cytosol]
   Genes: HAS2

2690. (No1) (HMR_7569No1)
   hyaluronan biosynthesis, precursor 1 [extracellular] + UDP-glucuronate [cytosol] + UDP-N-acetylglucosamine [cytosol] + 4027.52 prot_Q92819 [extracellular] → 2 H+ [cytosol] + hyaluronate [extracellular] + 2 UDP [cytosol]
   Genes: HAS2

2691. HMR_4881
   UDP-N-acetylglucosamine [cytosol] + UMP [endoplasmic reticulum] → UDP-N-acetylglucosamine [endoplasmic reticulum] + UMP [cytosol]
   Genes: SLC35D2

2692. HMR 6385 (HMR_6385)
   UDP-galactose [cytosol] + UMP [endoplasmic reticulum] → UDP-galactose [endoplasmic reticulum] + UMP [cytosol]
   Genes: SLC35A2

2693. HMR 7724 (HMR_7724)
   dTMP [cytosol] → dTMP [lysosome]

2694. (reversible) (HMR_7724_REV)
   dTMP [lysosome] → dTMP [cytosol]

2695. HMR 7727 (HMR_7727)
   GMP [cytosol] → GMP [lysosome]

2696. (reversible) (HMR_7727_REV)
   GMP [lysosome] → GMP [cytosol]

2697. (reversible) (HMR_7733_REV)
   GDP-L-fucose [Golgi apparatus] + GMP [cytosol] → GDP-L-fucose [cytosol] + GMP [Golgi apparatus]
   Genes: SLC35C1

2698. HMR_7733
   GDP-L-fucose [cytosol] + GMP [Golgi apparatus] → GDP-L-fucose [Golgi apparatus] + GMP [cytosol]
   Genes: SLC35C1

2699. HMR_8200
   alpha-GalNAc-globoside [cytosol] → alpha-GalNAc-globoside [lysosome]

2700. (reversible) (HMR_8200_REV)
   alpha-GalNAc-globoside [lysosome] → alpha-GalNAc-globoside [cytosol]

2701. HMR_8199
   alpha-GalNAc-globoside [cytosol] → alpha-GalNAc-globoside [Golgi apparatus]

2702. (reversible) (HMR_8199_REV)
   alpha-GalNAc-globoside [Golgi apparatus] → alpha-GalNAc-globoside [cytosol]

2703. HMR_8203
   globoside [cytosol] → globoside [lysosome]

2704. (reversible) (HMR_8203_REV)
   globoside [lysosome] → globoside [cytosol]

2705. HMR_8208
   sulfatide galactocerebroside [cytosol] → sulfatide galactocerebroside [lysosome]

2706. (reversible) (HMR_8208_REV)
   sulfatide galactocerebroside [lysosome] → sulfatide galactocerebroside [cytosol]

2707. HMR_8207
   sulfatide galactocerebroside [cytosol] → sulfatide galactocerebroside [Golgi apparatus]

2708. (reversible) (HMR_8207_REV)
   sulfatide galactocerebroside [Golgi apparatus] → sulfatide galactocerebroside [cytosol]

2709. HMR_8216
   digalactosylceramide [cytosol] → digalactosylceramide [lysosome]

2710. (reversible) (HMR_8216_REV)
   digalactosylceramide [lysosome] → digalactosylceramide [cytosol]

2711. HMR 8590 (HMR_8590)
   maltotriose [cytosol] → maltotriose [lysosome]

2712. (reversible) (HMR_8590_REV)
   maltotriose [lysosome] → maltotriose [cytosol]

2713. HMR_8887
   glucuronate [cytosol] + H+ [cytosol] → glucuronate [lysosome] + H+ [lysosome]
   Genes: SLC17A5

2714. (reversible) (HMR_8887_REV)
   glucuronate [lysosome] + H+ [lysosome] → glucuronate [cytosol] + H+ [cytosol]
   Genes: SLC17A5

2715. HMR_8908
   H+ [cytosol] + L-iduronic acid [cytosol] → H+ [lysosome] + L-iduronic acid [lysosome]
   Genes: SLC17A5

2716. (reversible) (HMR_8908_REV)
   H+ [lysosome] + L-iduronic acid [lysosome] → H+ [cytosol] + L-iduronic acid [cytosol]
   Genes: SLC17A5

2717. HMR 7198 (HMR_7198)
   [protein]-L-serine [lysosome] → [protein]-L-serine [endoplasmic reticulum]

2718. (reversible) (HMR_7198_REV)
   [protein]-L-serine [endoplasmic reticulum] → [protein]-L-serine [lysosome]

2719. (reversible) (HMR_7432_REV)
   [protein]-L-serine [lysosome] → [protein]-L-serine [Golgi apparatus]

2720. HMR 7432 (HMR_7432)
   [protein]-L-serine [Golgi apparatus] → [protein]-L-serine [lysosome]

2721. HMR_7284
   [protein]-L-asparagine [lysosome] → [protein]-L-asparagine [endoplasmic reticulum]

2722. (reversible) (HMR_7284_REV)
   [protein]-L-asparagine [endoplasmic reticulum] → [protein]-L-asparagine [lysosome]

2723. HMR_0731
   ceramide pool [cytosol] → ceramide pool [Golgi apparatus]
   Genes: CERT1

2724. HMR 8086 (HMR_8086)
   cAMP [cytosol] → cAMP [Golgi apparatus]

2725. (reversible) (HMR_8086_REV)
   cAMP [Golgi apparatus] → cAMP [cytosol]

2726. HMR_8145
   LacCer pool [cytosol] → LacCer pool [Golgi apparatus]

2727. (reversible) (HMR_8145_REV)
   LacCer pool [Golgi apparatus] → LacCer pool [cytosol]

2728. HMR_4765
   bilirubin [cytosol] → bilirubin [endoplasmic reticulum]

2729. (reversible) (HMR_4765_REV)
   bilirubin [endoplasmic reticulum] → bilirubin [cytosol]

2730. HMR_4878
   UDP-glucose [cytosol] → UDP-glucose [endoplasmic reticulum]

2731. (reversible) (HMR_4878_REV)
   UDP-glucose [endoplasmic reticulum] → UDP-glucose [cytosol]

2732. HMR_6386
   glucose-6-phosphate [cytosol] + Pi [endoplasmic reticulum] → glucose-6-phosphate [endoplasmic reticulum] + Pi [cytosol]
   Genes: SLC37A4

2733. (reversible) (No1) (HMR_4856_REVNo1)
   glucose-6-phosphate [endoplasmic reticulum] + 8.3417e-08 prot_P06744 [extracellular] → glucose-6-phosphate [cytosol]
   Genes: GPI

2734. (No1) (HMR_4856No1)
   glucose-6-phosphate [cytosol] + 8.3417e-08 prot_P06744 [extracellular] → glucose-6-phosphate [endoplasmic reticulum]
   Genes: GPI

2735. HMR 6629 (HMR_6629)
   retinol [cytosol] → retinol [endoplasmic reticulum]

2736. (reversible) (HMR_6629_REV)
   retinol [endoplasmic reticulum] → retinol [cytosol]

2737. HMR 7947 (HMR_7947)
   pregnenolone sulfate [cytosol] → pregnenolone sulfate [endoplasmic reticulum]

2738. (reversible) (HMR_7947_REV)
   pregnenolone sulfate [endoplasmic reticulum] → pregnenolone sulfate [cytosol]

2739. HMR_7966
   androsterone-glucuronide [cytosol] → androsterone-glucuronide [endoplasmic reticulum]

2740. (reversible) (HMR_7966_REV)
   androsterone-glucuronide [endoplasmic reticulum] → androsterone-glucuronide [cytosol]

2741. HMR_7985
   16-glucuronide-estriol [cytosol] → 16-glucuronide-estriol [endoplasmic reticulum]

2742. (reversible) (HMR_7985_REV)
   16-glucuronide-estriol [endoplasmic reticulum] → 16-glucuronide-estriol [cytosol]

2743. HMR_7989
   5alpha-dihydrotestosterone-glucuronide [cytosol] → 5alpha-dihydrotestosterone-glucuronide [endoplasmic reticulum]

2744. (reversible) (HMR_7989_REV)
   5alpha-dihydrotestosterone-glucuronide [endoplasmic reticulum] → 5alpha-dihydrotestosterone-glucuronide [cytosol]

2745. HMR_8234
   sphingosine-1-phosphate [cytosol] → sphingosine-1-phosphate [endoplasmic reticulum]

2746. (reversible) (HMR_8234_REV)
   sphingosine-1-phosphate [endoplasmic reticulum] → sphingosine-1-phosphate [cytosol]

2747. Export Mediated by ATP Binding Cassette (ABC) Transporters (SPHS1Pt2e), EC 3.6.3.44
   ATP [cytosol] + H2O [cytosol] + sphingosine-1-phosphate [cytosol] → ADP [cytosol] + H+ [cytosol] + Pi [cytosol] + sphingosine-1-phosphate [extracellular]
   Genes: ABCC1 or ABCA1

2748. HMR_8239
   sphinganine-1-phosphate [cytosol] → sphinganine-1-phosphate [endoplasmic reticulum]

2749. (reversible) (HMR_8239_REV)
   sphinganine-1-phosphate [endoplasmic reticulum] → sphinganine-1-phosphate [cytosol]

2750. HMR_8350
   D-glucurono-6,3-lactone [cytosol] → D-glucurono-6,3-lactone [endoplasmic reticulum]

2751. (reversible) (HMR_8350_REV)
   D-glucurono-6,3-lactone [endoplasmic reticulum] → D-glucurono-6,3-lactone [cytosol]

2752. HMR_8851
   testosterone glucuronide [cytosol] → testosterone glucuronide [endoplasmic reticulum]

2753. (reversible) (HMR_8851_REV)
   testosterone glucuronide [endoplasmic reticulum] → testosterone glucuronide [cytosol]

2754. HMR_8855
   thromboxane A2 [cytosol] → thromboxane A2 [endoplasmic reticulum]

2755. (reversible) (HMR_8855_REV)
   thromboxane A2 [endoplasmic reticulum] → thromboxane A2 [cytosol]

2756. HMR 9716 (HMR_9716)
   deoxycholoyl-CoA [endoplasmic reticulum] → deoxycholoyl-CoA [cytosol]

2757. (reversible) (HMR_9716_REV)
   deoxycholoyl-CoA [cytosol] → deoxycholoyl-CoA [endoplasmic reticulum]

2758. O-Acetylcarnintine Transport into Mitochondria via Diffusion (ACRNtm), EC 3.1.3.2
   O-acetylcarnitine [cytosol] → O-acetylcarnitine [mitochondria]
   Genes: SLC25A20

2759. O-Acetylcarnintine Transport into Mitochondria via Diffusion (reversible) (ACRNtm_REV), EC 3.1.3.2
   O-acetylcarnitine [mitochondria] → O-acetylcarnitine [cytosol]
   Genes: SLC25A20

2760. Transport of O-Acetylcarnitine (ACRNte)
   Na+ [cytosol] + O-acetylcarnitine [cytosol] → Na+ [extracellular] + O-acetylcarnitine [extracellular]
   Genes: SLC22A5

2761. Transport of O-Acetylcarnitine (reversible) (ACRNte_REV)
   Na+ [extracellular] + O-acetylcarnitine [extracellular] → Na+ [cytosol] + O-acetylcarnitine [cytosol]
   Genes: SLC22A5

2762. Transport of Acetylcarnitine from Peroxisomes to Cytosol (reversible) (C2tcx_REV)
   O-acetylcarnitine [cytosol] → O-acetylcarnitine [peroxisome]
   Genes: SLC25A20

2763. Transport of Acetylcarnitine from Peroxisomes to Cytosol (C2tcx)
   O-acetylcarnitine [peroxisome] → O-acetylcarnitine [cytosol]
   Genes: SLC25A20

2764. Glucuronidated Compound Transport (BILDGLCURtr)
   bilirubin-bisglucuronoside [cytosol] → bilirubin-bisglucuronoside [endoplasmic reticulum]

2765. Glucuronidated Compound Transport (reversible) (BILDGLCURtr_REV)
   bilirubin-bisglucuronoside [endoplasmic reticulum] → bilirubin-bisglucuronoside [cytosol]

2766. Glucuronidated Compound Transport (BILGLCURtr)
   bilirubin-monoglucuronoside [cytosol] → bilirubin-monoglucuronoside [endoplasmic reticulum]

2767. Glucuronidated Compound Transport (reversible) (BILGLCURtr_REV)
   bilirubin-monoglucuronoside [endoplasmic reticulum] → bilirubin-monoglucuronoside [cytosol]

2768. Carnitine Transport Peroxisome to Mitochondria (CRNtx)
   4,8-dimethylnonanoylcarnitine [peroxisome] → 4,8-dimethylnonanoylcarnitine [mitochondria]

2769. Carnitine Transport Peroxisome to Mitochondria (reversible) (CRNtx_REV)
   4,8-dimethylnonanoylcarnitine [mitochondria] → 4,8-dimethylnonanoylcarnitine [peroxisome]

2770. Transport of Dimethylnonanoylcarnitine from Peroxisomes to Cytosol (C9BRxtc)
   4,8-dimethylnonanoylcarnitine [peroxisome] → 4,8-dimethylnonanoylcarnitine [cytosol]
   Genes: SLC25A20

2771. Transport of Dimethylnonanoylcarnitine from Peroxisomes to Cytosol (reversible) (C9BRxtc_REV)
   4,8-dimethylnonanoylcarnitine [cytosol] → 4,8-dimethylnonanoylcarnitine [peroxisome]
   Genes: SLC25A20

2772. Lipid, Flip-Flop Intracellular Transport (FRDPtr), EC 6.3.2.17
   farnesyl-PP [peroxisome] → farnesyl-PP [endoplasmic reticulum]

2773. Lipid, Flip-Flop Intracellular Transport (reversible) (FRDPtr_REV), EC 6.3.2.17
   farnesyl-PP [endoplasmic reticulum] → farnesyl-PP [peroxisome]

2774. Peptide (Lysine) Nuclear Transport via Diffusion (PEPLYStn), EC 3.1.4.17
   [protein]-L-lysine [extracellular] → [protein]-L-lysine [nucleus]

2775. Peptide (Lysine) Nuclear Transport via Diffusion (reversible) (PEPLYStn_REV), EC 3.1.4.17
   [protein]-L-lysine [nucleus] → [protein]-L-lysine [extracellular]

2776. Transport of Pristanal, Peroxisomal (PRISTANALtx)
   2(S)-pristanal [peroxisome] → 2(S)-pristanal [cytosol]

2777. Transport of Pristanal, Peroxisomal (reversible) (PRISTANALtx_REV)
   2(S)-pristanal [cytosol] → 2(S)-pristanal [peroxisome]

2778. Ser/Thr Transport (from Golgi to Lysosome) (Ser_Thrtg)
   Protein-Linked Serine Or Threonine Residue (O-Glycosylation Site) [Golgi apparatus] → Protein-Linked Serine Or Threonine Residue (O-Glycosylation Site) [lysosome]

2779. Ser/Thr Transport (from Golgi to Lysosome) (reversible) (Ser_Thrtg_REV)
   Protein-Linked Serine Or Threonine Residue (O-Glycosylation Site) [lysosome] → Protein-Linked Serine Or Threonine Residue (O-Glycosylation Site) [Golgi apparatus]

2780. 27 Hydroxy Cholesterol Transport (XOL27OHtm)
   26-hydroxycholesterol [endoplasmic reticulum] → 26-hydroxycholesterol [mitochondria]

2781. Transport of 26-Hydroxycholesterol, Intracellular (XOL27OHtmc)
   26-hydroxycholesterol [mitochondria] → 26-hydroxycholesterol [cytosol]

2782. Transport of 26-Hydroxycholesterol, Intracellular (reversible) (XOL27OHtmc_REV)
   26-hydroxycholesterol [cytosol] → 26-hydroxycholesterol [mitochondria]

2783. 27 Hydroxy Cholesterol Transport (reversible) (XOL27OHtm_REV)
   26-hydroxycholesterol [mitochondria] → 26-hydroxycholesterol [endoplasmic reticulum]

2784. 24 Trihydroxy Cholesterol Transport (XOLTRI24te), EC 6.2.1.7
   cholest-5-ene-3beta,7alpha,24(S)-triol [cytosol] → cholest-5-ene-3beta,7alpha,24(S)-triol [extracellular]

2785. 24 Trihydroxy Cholesterol Transport (reversible) (XOLTRI24te_REV), EC 6.2.1.7
   cholest-5-ene-3beta,7alpha,24(S)-triol [extracellular] → cholest-5-ene-3beta,7alpha,24(S)-triol [cytosol]

2786. ATP-Binding Cassette (ABC) Tcdb:3.A.1.211.1 (r1527), EC 1.3.1.27
   ATP [cytosol] + decanoic acid [cytosol] + H2O [cytosol] → ADP [cytosol] + decanoic acid [extracellular] + H+ [cytosol] + Pi [cytosol]
   Genes: ABCA1

2787. (arm) (arm_HMR_0179)
   decanoic acid → pmet_HMR_0179  (extracellular)
   Genes: FABP3 or SLC27A1 or SLC27A3 or FABP7 or FABP5 or SLC27A4

2788. (No1) (HMR_0179No1)
   4.6296e-05 prot_P05413 [extracellular] + pmet_HMR_0179 [extracellular] → decanoic acid [cytosol]
   Genes: FABP3

2789. (reversible) (arm) (arm_HMR_0179_REV)
   decanoic acid → pmet_HMR_0179_REV  (cytosol)
   Genes: FABP3 or SLC27A1 or SLC27A3 or FABP7 or FABP5 or SLC27A4

2790. (reversible) (No1) (HMR_0179_REVNo1)
   4.6296e-05 prot_P05413 [extracellular] + pmet_HMR_0179_REV [cytosol] → decanoic acid [extracellular]
   Genes: FABP3

2791. (reversible) (No2) (HMR_0179_REVNo2)
   4.6296e-05 prot_Q6PCB7 [extracellular] + pmet_HMR_0179_REV [cytosol] → decanoic acid [extracellular]
   Genes: SLC27A1

2792. (reversible) (No3) (HMR_0179_REVNo3)
   4.6296e-05 prot_Q5K4L6 [extracellular] + pmet_HMR_0179_REV [cytosol] → decanoic acid [extracellular]
   Genes: SLC27A3

2793. (reversible) (No4) (HMR_0179_REVNo4)
   4.6296e-05 prot_O15540 [extracellular] + pmet_HMR_0179_REV [cytosol] → decanoic acid [extracellular]
   Genes: FABP7

2794. (reversible) (No5) (HMR_0179_REVNo5)
   4.6296e-05 prot_Q01469 [extracellular] + pmet_HMR_0179_REV [cytosol] → decanoic acid [extracellular]
   Genes: FABP5

2795. (reversible) (No6) (HMR_0179_REVNo6)
   4.6296e-05 prot_Q6P1M0 [extracellular] + pmet_HMR_0179_REV [cytosol] → decanoic acid [extracellular]
   Genes: SLC27A4

2796. (No2) (HMR_0179No2)
   4.6296e-05 prot_Q6PCB7 [extracellular] + pmet_HMR_0179 [extracellular] → decanoic acid [cytosol]
   Genes: SLC27A1

2797. (No3) (HMR_0179No3)
   4.6296e-05 prot_Q5K4L6 [extracellular] + pmet_HMR_0179 [extracellular] → decanoic acid [cytosol]
   Genes: SLC27A3

2798. (No4) (HMR_0179No4)
   4.6296e-05 prot_O15540 [extracellular] + pmet_HMR_0179 [extracellular] → decanoic acid [cytosol]
   Genes: FABP7

2799. (No5) (HMR_0179No5)
   4.6296e-05 prot_Q01469 [extracellular] + pmet_HMR_0179 [extracellular] → decanoic acid [cytosol]
   Genes: FABP5

2800. (No6) (HMR_0179No6)
   4.6296e-05 prot_Q6P1M0 [extracellular] + pmet_HMR_0179 [extracellular] → decanoic acid [cytosol]
   Genes: SLC27A4

2801. Transport of Phytanoylcoa from Cytosol to Peroxisomes. (SCP21cx)
   ATP [cytosol] + H2O [cytosol] + phytanoyl-CoA [cytosol] → ADP [cytosol] + H+ [cytosol] + phytanoyl-CoA [peroxisome] + Pi [cytosol]
   Genes: ABCD3

2802. (reversible) (No1) (HMR_3481_REVNo1)
   phytanoyl-CoA [peroxisome] + 1.4172e-07 prot_P22307 [extracellular] → phytanoyl-CoA [cytosol]
   Genes: SCP2

2803. (No1) (HMR_3481No1)
   phytanoyl-CoA [cytosol] + 1.4172e-07 prot_P22307 [extracellular] → phytanoyl-CoA [peroxisome]
   Genes: SCP2

2804. Transport of Carnosine (CARNtr)
   carnosine [extracellular] → carnosine [cytosol]

2805. Transport of Carnosine (reversible) (CARNtr_REV)
   carnosine [cytosol] → carnosine [extracellular]

2806. Phosphatidylserine Transport by ABCa1 (PSHSABCtc)
   ATP [cytosol] + H2O [cytosol] + PS-LD pool [cytosol] → ADP [cytosol] + H+ [cytosol] + Pi [cytosol] + PS-LD pool [extracellular]
   Genes: ABCA1

2807. Phosphatidylserine Flippase (No1) (PSFLIPNo1)
   ATP [cytosol] + H2O [cytosol] + PS-LD pool [extracellular] + 2.1786e-06 prot_O60312 [extracellular] → ADP [cytosol] + H+ [cytosol] + Pi [cytosol] + PS-LD pool [cytosol]
   Genes: ATP10A

2808. Phosphatidylserine Flippase (No1) (PSFLIPmNo1)
   ATP [cytosol] + H2O [cytosol] + PS-LD pool [cytosol] + 2.1786e-06 prot_O60312 [extracellular] → ADP [cytosol] + H+ [cytosol] + Pi [cytosol] + PS-LD pool [mitochondria]
   Genes: ATP10A

2809. Transport of Hippurate (Benzoylglycine), Extracellular (BGLYte)
   hippurate [cytosol] → hippurate [extracellular]

2810. Transport of Hippurate (Benzoylglycine), Extracellular (reversible) (BGLYte_REV)
   hippurate [extracellular] → hippurate [cytosol]

2811. Transport of N-Acetylmethionine, Extracellular (C02712te), EC 3.1.4.2
   Na+ [cytosol] + N-acetylmethionine [cytosol] → Na+ [extracellular] + N-acetylmethionine [extracellular]
   Genes: SLC13A3

2812. Transport of N-Acetylmethionine, Extracellular (reversible) (C02712te_REV), EC 3.1.4.2
   Na+ [extracellular] + N-acetylmethionine [extracellular] → Na+ [cytosol] + N-acetylmethionine [cytosol]
   Genes: SLC13A3

2813. Transport of Lithocholate, Intracellular (C03990tr)
   lithocholate [endoplasmic reticulum] → lithocholate [cytosol]

2814. Transport of Lithocholate, Intracellular (reversible) (C03990tr_REV)
   lithocholate [cytosol] → lithocholate [endoplasmic reticulum]

2815. Transport of 13(S)-HPODE, Diffusion (C04717td)
   13(S)-HPODE [cytosol] → 13(S)-HPODE [extracellular]

2816. Transport of 13(S)-HPODE, Diffusion (reversible) (C04717td_REV)
   13(S)-HPODE [extracellular] → 13(S)-HPODE [cytosol]

2817. Transport of Homogentisate (HGENTISt)
   homogentisate [cytosol] → homogentisate [extracellular]

2818. Transport of Homogentisate (reversible) (HGENTISt_REV)
   homogentisate [extracellular] → homogentisate [cytosol]

2819. Transport of Erythro-5-Hydroxy-L-Lysinium, Diffusion (PCOLLG5HLYStd)
   L-hydroxylysine [cytosol] → L-hydroxylysine [extracellular]

2820. Transport of Erythro-5-Hydroxy-L-Lysinium, Diffusion (reversible) (PCOLLG5HLYStd_REV)
   L-hydroxylysine [extracellular] → L-hydroxylysine [cytosol]

2821. Transport of Trehalose, Reversible (TREt)
   trehalose [extracellular] → trehalose [cytosol]

2822. Transport of Trehalose, Reversible (reversible) (TREt_REV)
   trehalose [cytosol] → trehalose [extracellular]

2823. Transport of 1-Gamma-Linolenoyl-Cholesterol, Cholesterol-Ester (18:3, Delta 6, 9, 12) (XOLEST183te)
   1-Gamma-Linolenoyl-Cholesterol, Cholesterol-Ester (18:3, Delta 6, 9, 12) [extracellular] → 1-Gamma-Linolenoyl-Cholesterol, Cholesterol-Ester (18:3, Delta 6, 9, 12) [cytosol]

2824. Intracellular Transport of 1-Gamma-Linolenoyl-Cholesterol, Cholesterol-Ester (18:3, Delta 6, 9, 12) (XOLEST183tl)
   1-Gamma-Linolenoyl-Cholesterol, Cholesterol-Ester (18:3, Delta 6, 9, 12) [cytosol] → 1-Gamma-Linolenoyl-Cholesterol, Cholesterol-Ester (18:3, Delta 6, 9, 12) [lysosome]

2825. Intracellular Transport of 1-Gamma-Linolenoyl-Cholesterol, Cholesterol-Ester (18:3, Delta 6, 9, 12) (reversible) (XOLEST183tl_REV)
   1-Gamma-Linolenoyl-Cholesterol, Cholesterol-Ester (18:3, Delta 6, 9, 12) [lysosome] → 1-Gamma-Linolenoyl-Cholesterol, Cholesterol-Ester (18:3, Delta 6, 9, 12) [cytosol]

2826. Transport of 1-Gamma-Linolenoyl-Cholesterol, Cholesterol-Ester (18:3, Delta 6, 9, 12) (reversible) (XOLEST183te_REV)
   1-Gamma-Linolenoyl-Cholesterol, Cholesterol-Ester (18:3, Delta 6, 9, 12) [cytosol] → 1-Gamma-Linolenoyl-Cholesterol, Cholesterol-Ester (18:3, Delta 6, 9, 12) [extracellular]

2827. Transport of 1-Gamma-Linolenoyl-Cholesterol, Cholesterol-Ester (18:2, Delta 9, 12) (XOLEST182_HSte)
   1-Linoleoyl-Cholesterol, Cholesterol-Ester (18:2, Delta 9, 12) [extracellular] → 1-Linoleoyl-Cholesterol, Cholesterol-Ester (18:2, Delta 9, 12) [cytosol]

2828. Intracellular Transport of 1-Linoleoyl-Cholesterol, Cholesterol-Ester (18:2, Delta 9, 12) (XOLEST182tl)
   1-Linoleoyl-Cholesterol, Cholesterol-Ester (18:2, Delta 9, 12) [cytosol] → 1-Linoleoyl-Cholesterol, Cholesterol-Ester (18:2, Delta 9, 12) [lysosome]

2829. Intracellular Transport of 1-Linoleoyl-Cholesterol, Cholesterol-Ester (18:2, Delta 9, 12) (reversible) (XOLEST182tl_REV)
   1-Linoleoyl-Cholesterol, Cholesterol-Ester (18:2, Delta 9, 12) [lysosome] → 1-Linoleoyl-Cholesterol, Cholesterol-Ester (18:2, Delta 9, 12) [cytosol]

2830. Transport of 1-Gamma-Linolenoyl-Cholesterol, Cholesterol-Ester (18:2, Delta 9, 12) (reversible) (XOLEST182_HSte_REV)
   1-Linoleoyl-Cholesterol, Cholesterol-Ester (18:2, Delta 9, 12) [cytosol] → 1-Linoleoyl-Cholesterol, Cholesterol-Ester (18:2, Delta 9, 12) [extracellular]

2831. Transport of 1-Vaccenoyl-Cholesterol, Cholesterol-Ester (18:1, Delta 11) (XOLEST181_HSte)
   1-Vaccenoyl-Cholesterol, Cholesterol-Ester (18:1, Delta 11) [extracellular] → 1-Vaccenoyl-Cholesterol, Cholesterol-Ester (18:1, Delta 11) [cytosol]

2832. Intracellular Transport of 1-Vaccenoyl-Cholesterol, Cholesterol-Ester (18:1, Delta 11) (XOLEST181tl)
   1-Vaccenoyl-Cholesterol, Cholesterol-Ester (18:1, Delta 11) [cytosol] → 1-Vaccenoyl-Cholesterol, Cholesterol-Ester (18:1, Delta 11) [lysosome]

2833. Intracellular Transport of 1-Vaccenoyl-Cholesterol, Cholesterol-Ester (18:1, Delta 11) (reversible) (XOLEST181tl_REV)
   1-Vaccenoyl-Cholesterol, Cholesterol-Ester (18:1, Delta 11) [lysosome] → 1-Vaccenoyl-Cholesterol, Cholesterol-Ester (18:1, Delta 11) [cytosol]

2834. Transport of 1-Vaccenoyl-Cholesterol, Cholesterol-Ester (18:1, Delta 11) (reversible) (XOLEST181_HSte_REV)
   1-Vaccenoyl-Cholesterol, Cholesterol-Ester (18:1, Delta 11) [cytosol] → 1-Vaccenoyl-Cholesterol, Cholesterol-Ester (18:1, Delta 11) [extracellular]

2835. Transport of 1-Timnodnoyl-Cholesterol, Cholesterol-Ester (20:5, Delta 5, 8, 11, 14, 17) (XOLEST205_HSte)
   1-Timnodnoyl-Cholesterol, Cholesterol-Ester (20:5, Delta 5,8,11,14,17) [extracellular] → 1-Timnodnoyl-Cholesterol, Cholesterol-Ester (20:5, Delta 5,8,11,14,17) [cytosol]

2836. Intracellular Transport of 1-Timnodnoyl-Cholesterol, Cholesterol-Ester (20:5, Delta 5, 8, 11, 14, 17) (XOLEST205tl)
   1-Timnodnoyl-Cholesterol, Cholesterol-Ester (20:5, Delta 5,8,11,14,17) [cytosol] → 1-Timnodnoyl-Cholesterol, Cholesterol-Ester (20:5, Delta 5,8,11,14,17) [lysosome]

2837. Intracellular Transport of 1-Timnodnoyl-Cholesterol, Cholesterol-Ester (20:5, Delta 5, 8, 11, 14, 17) (reversible) (XOLEST205tl_REV)
   1-Timnodnoyl-Cholesterol, Cholesterol-Ester (20:5, Delta 5,8,11,14,17) [lysosome] → 1-Timnodnoyl-Cholesterol, Cholesterol-Ester (20:5, Delta 5,8,11,14,17) [cytosol]

2838. Transport of 1-Timnodnoyl-Cholesterol, Cholesterol-Ester (20:5, Delta 5, 8, 11, 14, 17) (reversible) (XOLEST205_HSte_REV)
   1-Timnodnoyl-Cholesterol, Cholesterol-Ester (20:5, Delta 5,8,11,14,17) [cytosol] → 1-Timnodnoyl-Cholesterol, Cholesterol-Ester (20:5, Delta 5,8,11,14,17) [extracellular]

2839. Transport of Cholesteryl Arachidonate, Cholesterol-Ester (20:4, Delta 5, 8, 11, 14) (XOLEST204_HSte)
   Cholesteryl Arachidonate, Cholesterol-Ester (20:4, Delta 5,8,11,14) [extracellular] → Cholesteryl Arachidonate, Cholesterol-Ester (20:4, Delta 5,8,11,14) [cytosol]

2840. Intracellular Transport of Cholesteryl Arachidonate, Cholesterol-Ester (20:4, Delta 5, 8, 11, 14) (XOLEST204tl)
   Cholesteryl Arachidonate, Cholesterol-Ester (20:4, Delta 5,8,11,14) [cytosol] → Cholesteryl Arachidonate, Cholesterol-Ester (20:4, Delta 5,8,11,14) [lysosome]

2841. Intracellular Transport of Cholesteryl Arachidonate, Cholesterol-Ester (20:4, Delta 5, 8, 11, 14) (reversible) (XOLEST204tl_REV)
   Cholesteryl Arachidonate, Cholesterol-Ester (20:4, Delta 5,8,11,14) [lysosome] → Cholesteryl Arachidonate, Cholesterol-Ester (20:4, Delta 5,8,11,14) [cytosol]

2842. Transport of Cholesteryl Arachidonate, Cholesterol-Ester (20:4, Delta 5, 8, 11, 14) (reversible) (XOLEST204_HSte_REV)
   Cholesteryl Arachidonate, Cholesterol-Ester (20:4, Delta 5,8,11,14) [cytosol] → Cholesteryl Arachidonate, Cholesterol-Ester (20:4, Delta 5,8,11,14) [extracellular]

2843. Transport of Cholesteryl Docosahexanoate, Cholesterol-Ester (22:6, Delta 4, 7, 10, 13, 16, 19) (XOLEST226_HSte)
   Cholesteryl Docosahexanoate, Cholesterol-Ester (22:6, Delta 4,7,10,13,16,19) [extracellular] → Cholesteryl Docosahexanoate, Cholesterol-Ester (22:6, Delta 4,7,10,13,16,19) [cytosol]

2844. Intracellular Transport of Cholesteryl Docosahexanoate, Cholesterol-Ester (22:6, Delta 4, 7, 10, 13, 16, 19) (XOLEST226tl)
   Cholesteryl Docosahexanoate, Cholesterol-Ester (22:6, Delta 4,7,10,13,16,19) [cytosol] → Cholesteryl Docosahexanoate, Cholesterol-Ester (22:6, Delta 4,7,10,13,16,19) [lysosome]

2845. Intracellular Transport of Cholesteryl Docosahexanoate, Cholesterol-Ester (22:6, Delta 4, 7, 10, 13, 16, 19) (reversible) (XOLEST226tl_REV)
   Cholesteryl Docosahexanoate, Cholesterol-Ester (22:6, Delta 4,7,10,13,16,19) [lysosome] → Cholesteryl Docosahexanoate, Cholesterol-Ester (22:6, Delta 4,7,10,13,16,19) [cytosol]